Transport [c, erm] in Saccharomyces cerevisiae S288C
Subsystem of The Consensus Genome-Scale Metabolic Model of Yeast (hongzhonglu/digital_cell_course), a genome-scale metabolic model of Saccharomyces cerevisiae S288C. It holds 72 reactions and 3 genes.

1. laurate transport, cytoplasm-ER membrane (r_3508)
   laurate [cytoplasm] ⇌ laurate [endoplasmic reticulum membrane]
   MetaNetX MNXR135773

2. myristate transport, cytoplasm-ER membrane (r_3509)
   myristate [cytoplasm] ⇌ myristate [endoplasmic reticulum membrane]
   MetaNetX MNXR128297

3. palmitate transport, cytoplasm-ER membrane (r_3510)
   palmitate [cytoplasm] ⇌ palmitate [endoplasmic reticulum membrane]
   MetaNetX MNXR99101

4. palmitoleate transport, cytoplasm-ER membrane (r_3511)
   palmitoleate [cytoplasm] ⇌ palmitoleate [endoplasmic reticulum membrane]

5. stearate transport, cytoplasm-ER membrane (r_3512)
   stearate [cytoplasm] ⇌ stearate [endoplasmic reticulum membrane]
   MetaNetX MNXR99109

6. oleate transport, cytoplasm-ER membrane (r_3513)
   oleate [cytoplasm] ⇌ oleate [endoplasmic reticulum membrane]
   MetaNetX MNXR99110

7. malonyl-CoA transport, cytoplasm-ER membrane (r_3514)
   malonyl-CoA [cytoplasm] ⇌ malonyl-CoA [endoplasmic reticulum membrane]

8. lauroyl-CoA transport, cytoplasm-ER membrane (r_3515)
   lauroyl-CoA [cytoplasm] ⇌ lauroyl-CoA [endoplasmic reticulum membrane]

9. myristoyl-CoA transport, cytoplasm-ER membrane (r_3516)
   myristoyl-CoA [cytoplasm] ⇌ myristoyl-CoA [endoplasmic reticulum membrane]

10. palmitoyl-CoA transport, cytoplasm-ER membrane (r_3517)
   palmitoyl-CoA [cytoplasm] ⇌ palmitoyl-CoA [endoplasmic reticulum membrane]
   MetaNetX MNXR103046

11. palmitoleoyl-CoA transport, cytoplasm-ER membrane (r_3518)
   palmitoleoyl-CoA(4-) [cytoplasm] ⇌ palmitoleoyl-CoA(4-) [endoplasmic reticulum membrane]

12. stearoyl-CoA transport, cytoplasm-ER membrane (r_3519)
   stearoyl-CoA [cytoplasm] ⇌ stearoyl-CoA [endoplasmic reticulum membrane]
   MetaNetX MNXR104598

13. oleoyl-CoA transport, cytoplasm-ER membrane (r_3520)
   oleoyl-CoA [cytoplasm] ⇌ oleoyl-CoA [endoplasmic reticulum membrane]
   MetaNetX MNXR128426

14. icosanoyl-CoA transport, cytoplasm-ER membrane (r_3521)
   icosanoyl-CoA [cytoplasm] ⇌ icosanoyl-CoA [endoplasmic reticulum membrane]

15. docosanoyl-CoA transport, cytoplasm-ER membrane (r_3522)
   docosanoyl-CoA [cytoplasm] ⇌ docosanoyl-CoA [endoplasmic reticulum membrane]

16. tetracosanoyl-CoA transport, cytoplasm-ER membrane (r_3523)
   tetracosanoyl-CoA [cytoplasm] ⇌ tetracosanoyl-CoA [endoplasmic reticulum membrane]
   MetaNetX MNXR137463

17. hexacosanoyl-CoA transport, cytoplasm-ER membrane (r_3524)
   hexacosanoyl-CoA [cytoplasm] ⇌ hexacosanoyl-CoA [endoplasmic reticulum membrane]
   MetaNetX MNXR124347

18. H+ transport, cytoplasm-ER membrane (r_3525)
   H+ [cytoplasm] ⇌ H+ [endoplasmic reticulum membrane]
   MetaNetX MNXR100765

19. H2O transport, cytoplasm-ER membrane (r_3526)
   H2O [cytoplasm] ⇌ H2O [endoplasmic reticulum membrane]
   Genes: AQY2 [YLL052C] or AQY1 [YPR192W]
   MetaNetX MNXR98641

20. CO2 transport, cytoplasm-ER membrane (r_3527)
   CO2 [cytoplasm] ⇌ CO2 [endoplasmic reticulum membrane]
   MetaNetX MNXR96810

21. coenzyme A transport, cytoplasm-ER membrane (r_3528)
   CoA [cytoplasm] ⇌ CoA [endoplasmic reticulum membrane]
   MetaNetX MNXR96815

22. NADPH transport, cytoplasm-ER membrane (r_3529)
   NADPH [cytoplasm] ⇌ NADPH [endoplasmic reticulum membrane]
   MetaNetX MNXR101894

23. NADP(+) transport, cytoplasm-ER membrane (r_3530)
   NADP(+) [cytoplasm] ⇌ NADP(+) [endoplasmic reticulum membrane]
   MetaNetX MNXR101896

24. O2 transport, cytoplasm-ER membrane (r_3531)
   oxygen [cytoplasm] ⇌ oxygen [endoplasmic reticulum membrane]
   MetaNetX MNXR102090

25. NADH transport, cytoplasm-ER membrane (r_3532)
   NADH [cytoplasm] ⇌ NADH [endoplasmic reticulum membrane]
   MetaNetX MNXR101881

26. NAD transport, cytoplasm-ER membrane (r_3533)
   NAD [cytoplasm] ⇌ NAD [endoplasmic reticulum membrane]
   MetaNetX MNXR101900

27. glycerol 3-phosphate transport, cytoplasm-ER membrane (r_3534)
   glycerol 3-phosphate [cytoplasm] ⇌ glycerol 3-phosphate [endoplasmic reticulum membrane]
   MetaNetX MNXR100308

28. dihydroxyacetone phosphate transport, cytoplasm-ER membrane (r_3535)
   dihydroxyacetone phosphate [cytoplasm] ⇌ dihydroxyacetone phosphate [endoplasmic reticulum membrane]
   MetaNetX MNXR97366

29. diphosphate transport, cytoplasm-ER membrane (r_3536)
   diphosphate [cytoplasm] ⇌ diphosphate [endoplasmic reticulum membrane]
   MetaNetX MNXR103112

30. phosphate transport, cytoplasm-ER membrane (r_3537)
   phosphate [cytoplasm] ⇌ phosphate [endoplasmic reticulum membrane]
   MetaNetX MNXR102871

31. CTP transport, cytoplasm-ER membrane (r_3538)
   CTP [cytoplasm] ⇌ CTP [endoplasmic reticulum membrane]
   MetaNetX MNXR96946

32. CDP transport, cytoplasm-ER membrane (r_3539)
   CDP [cytoplasm] ⇌ CDP [endoplasmic reticulum membrane]
   MetaNetX MNXR96562

33. CMP transport, cytoplasm-ER membrane (r_3540)
   CMP [cytoplasm] ⇌ CMP [endoplasmic reticulum membrane]
   MetaNetX MNXR96806

34. CDP-ethanolamine transport, cytoplasm-ER membrane (r_3541)
   CDP-ethanolamine [cytoplasm] ⇌ CDP-ethanolamine [endoplasmic reticulum membrane]

35. CDP-choline transport, cytoplasm-ER membrane (r_3542)
   CDP-choline [cytoplasm] ⇌ CDP-choline [endoplasmic reticulum membrane]
   MetaNetX MNXR105436

36. ATP transport, cytoplasm-ER membrane (r_3543)
   ATP [cytoplasm] ⇌ ATP [endoplasmic reticulum membrane]
   MetaNetX MNXR96140

37. AMP transport, cytoplasm-ER membrane (r_3544)
   AMP [cytoplasm] ⇌ AMP [endoplasmic reticulum membrane]
   MetaNetX MNXR95830

38. L-serine transport, cytoplasm-ER membrane (r_3545)
   L-serine [cytoplasm] ⇌ L-serine [endoplasmic reticulum membrane]
   Genes: GAP1 [YKR039W]
   MetaNetX MNXR104354

39. myo-inositol transport, cytoplasm-ER membrane (r_3546)
   myo-inositol [cytoplasm] ⇌ myo-inositol [endoplasmic reticulum membrane]
   MetaNetX MNXR100848

40. S-adenosyl-L-methionine transport, cytoplasm-ER membrane (r_3547)
   S-adenosyl-L-methionine [cytoplasm] ⇌ S-adenosyl-L-methionine [endoplasmic reticulum membrane]
   MetaNetX MNXR95809

41. S-adenosyl-L-homocysteine transport, cytoplasm-ER membrane (r_3548)
   S-adenosyl-L-homocysteine [cytoplasm] ⇌ S-adenosyl-L-homocysteine [endoplasmic reticulum membrane]
   MetaNetX MNXR95626

42. episterol transport, cytoplasm-ER membrane (r_3549)
   episterol [cytoplasm] ⇌ episterol [endoplasmic reticulum membrane]
   MetaNetX MNXR97944

43. fecosterol transport, cytoplasm-ER membrane (r_3550)
   fecosterol [cytoplasm] ⇌ fecosterol [endoplasmic reticulum membrane]
   MetaNetX MNXR99529

44. lanosterol transport, cytoplasm-ER membrane (r_3551)
   lanosterol [cytoplasm] ⇌ lanosterol [endoplasmic reticulum membrane]
   MetaNetX MNXR101014

45. ergosterol transport, cytoplasm-ER membrane (r_3552)
   ergosterol [cytoplasm] ⇌ ergosterol [endoplasmic reticulum membrane]
   MetaNetX MNXR97950

46. zymosterol transport, cytoplasm-ER membrane (r_3553)
   zymosterol [cytoplasm] ⇌ zymosterol [endoplasmic reticulum membrane]
   MetaNetX MNXR105285

47. diglyceride (1-16:0, 2-16:1) transport, cytoplasm-ER membrane (r_3554)
   diglyceride (1-16:0, 2-16:1) [cytoplasm] ⇌ diglyceride (1-16:0, 2-16:1) [endoplasmic reticulum membrane]

48. diglyceride (1-16:1, 2-16:1) transport, cytoplasm-ER membrane (r_3555)
   diglyceride (1-16:1, 2-16:1) [cytoplasm] ⇌ diglyceride (1-16:1, 2-16:1) [endoplasmic reticulum membrane]

49. diglyceride (1-18:0, 2-16:1) transport, cytoplasm-ER membrane (r_3556)
   diglyceride (1-18:0, 2-16:1) [cytoplasm] ⇌ diglyceride (1-18:0, 2-16:1) [endoplasmic reticulum membrane]

50. diglyceride (1-18:1, 2-16:1) transport, cytoplasm-ER membrane (r_3557)
   diglyceride (1-18:1, 2-16:1) [cytoplasm] ⇌ diglyceride (1-18:1, 2-16:1) [endoplasmic reticulum membrane]

51. diglyceride (1-16:0, 2-18:1) transport, cytoplasm-ER membrane (r_3558)
   diglyceride (1-16:0, 2-18:1) [cytoplasm] ⇌ diglyceride (1-16:0, 2-18:1) [endoplasmic reticulum membrane]

52. diglyceride (1-16:1, 2-18:1) transport, cytoplasm-ER membrane (r_3559)
   diglyceride (1-16:1, 2-18:1) [cytoplasm] ⇌ diglyceride (1-16:1, 2-18:1) [endoplasmic reticulum membrane]

53. diglyceride (1-18:0, 2-18:1) transport, cytoplasm-ER membrane (r_3560)
   diglyceride (1-18:0, 2-18:1) [cytoplasm] ⇌ diglyceride (1-18:0, 2-18:1) [endoplasmic reticulum membrane]

54. diglyceride (1-18:1, 2-18:1) transport, cytoplasm-ER membrane (r_3561)
   diglyceride (1-18:1, 2-18:1) [cytoplasm] ⇌ diglyceride (1-18:1, 2-18:1) [endoplasmic reticulum membrane]

55. 1-phosphatidyl-1D-myo-inositol (1-16:0, 2-16:1) transport, cytoplasm-ER membrane (r_3562)
   1-phosphatidyl-1D-myo-inositol (1-16:0, 2-16:1) [cytoplasm] ⇌ 1-phosphatidyl-1D-myo-inositol (1-16:0, 2-16:1) [endoplasmic reticulum membrane]

56. 1-phosphatidyl-1D-myo-inositol (1-16:1, 2-16:1) transport, cytoplasm-ER membrane (r_3563)
   1-phosphatidyl-1D-myo-inositol (1-16:1, 2-16:1) [cytoplasm] ⇌ 1-phosphatidyl-1D-myo-inositol (1-16:1, 2-16:1) [endoplasmic reticulum membrane]

57. 1-phosphatidyl-1D-myo-inositol (1-18:0, 2-16:1) transport, cytoplasm-ER membrane (r_3564)
   1-phosphatidyl-1D-myo-inositol (1-18:0, 2-16:1) [cytoplasm] ⇌ 1-phosphatidyl-1D-myo-inositol (1-18:0, 2-16:1) [endoplasmic reticulum membrane]

58. 1-phosphatidyl-1D-myo-inositol (1-18:1, 2-16:1) transport, cytoplasm-ER membrane (r_3565)
   1-phosphatidyl-1D-myo-inositol (1-18:1, 2-16:1) [cytoplasm] ⇌ 1-phosphatidyl-1D-myo-inositol (1-18:1, 2-16:1) [endoplasmic reticulum membrane]

59. 1-phosphatidyl-1D-myo-inositol (1-16:0, 2-18:1) transport, cytoplasm-ER membrane (r_3566)
   1-phosphatidyl-1D-myo-inositol (1-16:0, 2-18:1) [cytoplasm] ⇌ 1-phosphatidyl-1D-myo-inositol (1-16:0, 2-18:1) [endoplasmic reticulum membrane]

60. 1-phosphatidyl-1D-myo-inositol (1-16:1, 2-18:1) transport, cytoplasm-ER membrane (r_3567)
   1-phosphatidyl-1D-myo-inositol (1-16:1, 2-18:1) [cytoplasm] ⇌ 1-phosphatidyl-1D-myo-inositol (1-16:1, 2-18:1) [endoplasmic reticulum membrane]

61. 1-phosphatidyl-1D-myo-inositol (1-18:0, 2-18:1) transport, cytoplasm-ER membrane (r_3568)
   1-phosphatidyl-1D-myo-inositol (1-18:0, 2-18:1) [cytoplasm] ⇌ 1-phosphatidyl-1D-myo-inositol (1-18:0, 2-18:1) [endoplasmic reticulum membrane]

62. 1-phosphatidyl-1D-myo-inositol (1-18:1, 2-18:1) transport, cytoplasm-ER membrane (r_3569)
   1-phosphatidyl-1D-myo-inositol (1-18:1, 2-18:1) [cytoplasm] ⇌ 1-phosphatidyl-1D-myo-inositol (1-18:1, 2-18:1) [endoplasmic reticulum membrane]

63. sn-glycero-3-phosphocholine transport, ER membrane-cytoplasm (r_3570)
   sn-glycero-3-phosphocholine [endoplasmic reticulum membrane] ⇌ sn-glycero-3-phosphocholine [cytoplasm]
   MetaNetX MNXR99874

64. ergosterol ester transport, ER membrane-cytoplasm (r_3973)
   ergosterol ester backbone [endoplasmic reticulum membrane] ⇌ ergosterol ester backbone [cytoplasm]
   Note: pseudo-reaction part of the SLIMEr formalism (PR #112); units in mg/gDWh

65. phosphatidyl-L-serine transport, ER membrane-cytoplasm (r_3987)
   phosphatidyl-L-serine backbone [endoplasmic reticulum membrane] ⇌ phosphatidyl-L-serine backbone [cytoplasm]
   MetaNetX MNXR103315
   Note: pseudo-reaction part of the SLIMEr formalism (PR #112); units in mg/gDWh

66. phosphatidylcholine transport, ER membrane-cytoplasm (r_3996)
   phosphatidylcholine backbone [endoplasmic reticulum membrane] ⇌ phosphatidylcholine backbone [cytoplasm]
   MetaNetX MNXR102406
   Note: pseudo-reaction part of the SLIMEr formalism (PR #112); units in mg/gDWh

67. phosphatidylethanolamine transport, ER membrane-cytoplasm (r_4005)
   phosphatidylethanolamine backbone [endoplasmic reticulum membrane] ⇌ phosphatidylethanolamine backbone [cytoplasm]
   MetaNetX MNXR102505
   Note: pseudo-reaction part of the SLIMEr formalism (PR #112); units in mg/gDWh

68. triglyceride transport, ER membrane-cytoplasm (r_4038)
   triglyceride backbone [endoplasmic reticulum membrane] ⇌ triglyceride backbone [cytoplasm]
   MetaNetX MNXR104713
   Note: pseudo-reaction part of the SLIMEr formalism (PR #112); units in mg/gDWh

69. phosphatidate transport (r_4057)
   phosphatidate backbone [endoplasmic reticulum membrane] → phosphatidate backbone [cytoplasm]
   Note: pseudo-reaction part of the SLIMEr formalism (PR #112); units in mg/gDWh

70. diglyceride transport (r_4058)
   diglyceride backbone [endoplasmic reticulum membrane] → diglyceride backbone [cytoplasm]
   Note: pseudo-reaction part of the SLIMEr formalism (PR #112); units in mg/gDWh

71. sn-2-acyl-1-lysophosphatidylinositol transport (r_4059)
   sn-2-acyl-1-lysophosphatidylinositol backbone [endoplasmic reticulum membrane] → sn-2-acyl-1-lysophosphatidylinositol backbone [cytoplasm]
   Note: pseudo-reaction part of the SLIMEr formalism (PR #112); units in mg/gDWh

72. ATP transport (r_4624), EC 2.7.4.6
   ATP [cytoplasm] + ADP [endoplasmic reticulum membrane] ⇌ ADP [cytoplasm] + ATP [endoplasmic reticulum membrane]
   MetaNetX MNXR96123
   Note: added after Gapfilling (PR #185); rhea:34999; unknown transporter

Genes: AQY2, AQY1, GAP1